Cationic antimicrobial peptide (CAMP) resistance - Methanosarcina barkeri 3
KEGG pathway mbak01503
Organism: Methanosarcina barkeri 3 (Prokaryotes > Archaea > Methanobacteriota > Methanosarcina)
The steps and any description are KEGG's general ones. This genome's genes are matched to them by orthology.
Class: Human Diseases > Drug resistance: antimicrobial

Genes
  MSBR3_0975: membrane protein, putative [K14205; EC 2.3.2.3]
